A KEGG organism pathway
Organism: Lacticaseibacillus paracasei BL23 (Prokaryotes > Bacteria > Bacilli > Lacticaseibacillus) (part 2 of 5)
Genes are placed on KEGG's reference pathway by orthology. The organism may not use every step.

Reaction sequence 14:
5) Dephospho-CoA <=> CoA. ATP + Dephospho-CoA <=> ADP + CoA (R00130, EC 2.7.1.24). Catalysed by dephospho-CoA kinase: coaE (LCABL_19260).

Reaction sequence 15:
1) Ascorbate <=> L-Ascorbate 6-phosphate. Protein N(pi)-phospho-L-histidine + Ascorbate <=> Protein histidine + L-Ascorbate 6-phosphate (R07671, EC 2.7.1.194). Catalysed by ascorbate PTS system EIIA or EIIAB component: SgaA (LCABL_00800), LCABL_29140; ascorbate PTS system EIIB component: SgaB (LCABL_00790), sgaB (LCABL_03470), sgaB (LCABL_29120); ascorbate PTS system EIIC component: sgaT (LCABL_00780), sgaT (LCABL_03480), sgaT (LCABL_29130).
2) L-Ascorbate 6-phosphate <=> 3-Dehydro-L-gulonate 6-phosphate. L-Ascorbate 6-phosphate + H2O <=> 3-Dehydro-L-gulonate 6-phosphate (R07677, EC 3.1.1.-). Catalysed by L-ascorbate 6-phosphate lactonase: ulaG (LCABL_29150).
3) 3-Dehydro-L-gulonate 6-phosphate <=> L-Xylulose 5-phosphate. 3-Dehydro-L-gulonate 6-phosphate + H+ <=> L-Xylulose 5-phosphate + CO2 (R07125, EC 4.1.1.85). Catalysed by 3-dehydro-L-gulonate-6-phosphate decarboxylase: rmpD (LCABL_29110).
4) L-Xylulose 5-phosphate <=> L-Ribulose 5-phosphate. L-Ribulose 5-phosphate <=> L-Xylulose 5-phosphate (R03244, EC 5.1.3.22). Catalysed by L-ribulose-5-phosphate 3-epimerase: serB (LCABL_29090).
5) L-Ribulose 5-phosphate <=> D-Xylulose 5-phosphate (R05850, EC 5.1.3.4). Catalysed by L-ribulose-5-phosphate 4-epimerase: araD (LCABL_29070).

Reaction sequence 16:
1) IMP <=> N6-(1,2-Dicarboxyethyl)-AMP. GTP + IMP + L-Aspartate <=> GDP + Orthophosphate + N6-(1,2-Dicarboxyethyl)-AMP (R01135, EC 6.3.4.4). Catalysed by adenylosuccinate synthase: purA (LCABL_01130).
2) N6-(1,2-Dicarboxyethyl)-AMP <=> AMP. N6-(1,2-Dicarboxyethyl)-AMP <=> Fumarate + AMP (R01083, EC 4.3.2.2). Catalysed by adenylosuccinate lyase: purB2.
3) AMP <=> ADP. ATP + AMP <=> 2 ADP (R00127, EC 2.7.4.3). Catalysed by adenylate kinase: adk (LCABL_26500).
4) ADP <=> ATP. ATP + NDP <=> ADP + Nucleoside triphosphate (R00331, EC 2.7.4.6). Catalysed by nucleoside-diphosphate kinase: ndk.

Reaction sequence 17:
1) Tetrahydrofolate <=> 5,10-Methylenetetrahydrofolate. 5,10-Methylenetetrahydrofolate + Glycine + H2O <=> Tetrahydrofolate + L-Serine (R00945, EC 2.1.2.1). Catalysed by glycine hydroxymethyltransferase: glyA (LCABL_13800).
2) 5,10-Methylenetetrahydrofolate <=> 5,10-Methenyltetrahydrofolate. 5,10-Methylenetetrahydrofolate + NADP+ <=> 5,10-Methenyltetrahydrofolate + NADPH (R01220, EC 1.5.1.5). Catalysed by methylenetetrahydrofolate dehydrogenase (NADP+) / methenyltetrahydrofolate cyclohydrolase: folD (LCABL_18550).
3) 5,10-Methenyltetrahydrofolate <=> 10-Formyltetrahydrofolate. 5,10-Methenyltetrahydrofolate + H2O <=> 10-Formyltetrahydrofolate + H+ (R01655, EC 3.5.4.9). Catalysed by methylenetetrahydrofolate dehydrogenase (NADP+) / methenyltetrahydrofolate cyclohydrolase: folD.
4) 10-Formyltetrahydrofolate <=> Tetrahydrofolate. Tetrahydrofolate + Formate + ATP <=> ADP + Orthophosphate + 10-Formyltetrahydrofolate (R00943, EC 6.3.4.3). Catalysed by formate--tetrahydrofolate ligase: fhs (LCABL_16830).

Reaction sequence 18:
1) D-Ribulose 5-phosphate + Formaldehyde <=> D-arabino-Hex-3-ulose 6-phosphate (R05338, EC 4.1.2.43). Catalysed by 3-hexulose-6-phosphate synthase: LCABL_04190, hps (LCABL_04490).
2) D-arabino-Hex-3-ulose 6-phosphate <=> D-Fructose 6-phosphate (R05339, EC 5.3.1.27). Catalysed by 6-phospho-3-hexuloisomerase: phi (LCABL_04200), phi (LCABL_04500).
3) D-Fructose 6-phosphate <=> D-Fructose 1,6-bisphosphate. Reaction R00756 (pfkA), as in step 3 of reaction sequence 4.
4) D-Fructose 1,6-bisphosphate <=> D-Glyceraldehyde 3-phosphate. Reaction R01068 (Fba, LCABL_03930, LCABL_04060, sorG, fba), as in step 4 of reaction sequence 4.

Reaction sequence 19:
1) D-Galactose <=> alpha-D-Galactose (R10619, EC 5.1.3.3). Catalysed by aldose 1-epimerase: galM (LCABL_07340).
2) alpha-D-Galactose <=> alpha-D-Galactose 1-phosphate. ATP + alpha-D-Galactose <=> ADP + alpha-D-Galactose 1-phosphate (R01092, EC 2.7.1.6). Catalysed by galactokinase: galK (LCABL_07300).
3) alpha-D-Galactose 1-phosphate + UDP-glucose <=> UDP-alpha-D-galactose + D-Glucose 1-phosphate. UDP-glucose + alpha-D-Galactose 1-phosphate <=> D-Glucose 1-phosphate + UDP-alpha-D-galactose (R00955, EC 2.7.7.12). Catalysed by UDPglucose--hexose-1-phosphate uridylyltransferase: galT (LCABL_07320).
4) UDP-alpha-D-galactose <=> UDP-glucose. UDP-glucose <=> UDP-alpha-D-galactose (R00291, EC 5.1.3.2). Catalysed by UDP-glucose 4-epimerase: galE (LCABL_07310), galE3 (LCABL_21850).

Reaction sequence 20 (genes listed for only part of it):
1) Acetyl-CoA <=> Malonyl-CoA. ATP + Acetyl-CoA + HCO3- <=> ADP + Orthophosphate + Malonyl-CoA (R00742, EC 6.4.1.2). Catalysed by acetyl-CoA carboxylase, biotin carboxylase subunit: accC (LCABL_22920); acetyl-CoA carboxylase carboxyl transferase subunit alpha: accA (LCABL_22900); acetyl-CoA carboxylase carboxyl transferase subunit beta: accD (LCABL_22910); acetyl-CoA carboxylase biotin carboxyl carrier protein: accB (LCABL_22940).
2) Malonyl-CoA <=> Malonyl-[acyl-carrier protein]. Malonyl-CoA + Acyl-carrier protein <=> CoA + Malonyl-[acyl-carrier protein] (R01626, EC 2.3.1.39). Catalysed by [acyl-carrier-protein] S-malonyltransferase: fabD (LCABL_22970).
3) From the substrate of step 1: Acetyl-CoA <=> Acetyl-[acyl-carrier protein]. Reaction R01624. No gene is listed for this step.
4) Acetyl-[acyl-carrier protein] + Malonyl-[acyl-carrier protein] <=> Acetoacetyl-[acp]. Reaction R04355 (fabF), as in step 1 of reaction sequence 1.
- Alternative to steps 3-4: Acetyl-CoA + Malonyl-[acyl-carrier protein] <=> Acetoacetyl-[acp]. Acetyl-CoA + Malonyl-[acyl-carrier protein] <=> Acetoacetyl-[acp] + CoA + CO2 (R10707, EC 2.3.1.180). Catalysed by 3-oxoacyl-[acyl-carrier-protein] synthase III: fabH (LCABL_23000).

Reaction sequence 21:
1) D-Glucose 1-phosphate <=> dTDP-glucose. dTTP + D-Glucose 1-phosphate <=> Diphosphate + dTDP-glucose (R02328, EC 2.7.7.24). Catalysed by glucose-1-phosphate thymidylyltransferase: rmlA (LCABL_21820), rmlA (LCABL_22230).
2) dTDP-glucose <=> dTDP-4-oxo-6-deoxy-D-glucose. dTDP-glucose <=> dTDP-4-oxo-6-deoxy-D-glucose + H2O (R06513, EC 4.2.1.46). Catalysed by dTDP-glucose 4,6-dehydratase: rmlB (LCABL_21800), rmlB (LCABL_22210).
3) dTDP-4-oxo-6-deoxy-D-glucose <=> dTDP-4-dehydro-beta-L-rhamnose (R06514, EC 5.1.3.13). Catalysed by dTDP-4-dehydrorhamnose 3,5-epimerase: rmlC (LCABL_21810), rmlC (LCABL_22220).
4) dTDP-4-dehydro-beta-L-rhamnose <=> dTDP-L-rhamnose. dTDP-L-rhamnose + NADP+ <=> dTDP-4-dehydro-beta-L-rhamnose + NADPH + H+ (R02777, EC 1.1.1.133). Catalysed by dTDP-4-dehydrorhamnose reductase: rmlD (LCABL_21790), rmlD (LCABL_22200).

Reaction sequence 22 (genes listed for only part of it):
1) D-Glucose 1-phosphate <=> UDP-glucose. UTP + D-Glucose 1-phosphate <=> Diphosphate + UDP-glucose (R00289, EC 2.7.7.9). Catalysed by UTP--glucose-1-phosphate uridylyltransferase: galU (LCABL_12560).
2) UDP-glucose <=> Amylose. Reaction R00292. No gene is listed for this step.
3) From the substrate of step 1: D-Glucose 1-phosphate <=> ADP-glucose. ATP + D-Glucose 1-phosphate <=> Diphosphate + ADP-glucose (R00948, EC 2.7.7.27). Catalysed by glucose-1-phosphate adenylyltransferase: glgD (LCABL_22040), glgC (LCABL_22050).
4) ADP-glucose <=> Amylose. ADP-glucose + Amylose <=> ADP + Amylose (R02421, EC 2.4.1.21). Catalysed by starch synthase: glgA (LCABL_22030).
5) Amylose <=> Starch (R02110, EC 2.4.1.18). Catalysed by 1,4-alpha-glucan branching enzyme: glgB (LCABL_22060).

Reaction sequence 23:
1) 5-(2-Hydroxyethyl)-4-methylthiazole <=> 4-Methyl-5-(2-phosphooxyethyl)thiazole. ATP + 5-(2-Hydroxyethyl)-4-methylthiazole <=> ADP + 4-Methyl-5-(2-phosphooxyethyl)thiazole (R04448, EC 2.7.1.50). Catalysed by hydroxyethylthiazole kinase: thiM (LCABL_03150).
2) New starting compound: 4-Amino-5-hydroxymethyl-2-methylpyrimidine <=> 4-Amino-2-methyl-5-(phosphooxymethyl)pyrimidine. ATP + 4-Amino-5-hydroxymethyl-2-methylpyrimidine <=> ADP + 4-Amino-2-methyl-5-(phosphooxymethyl)pyrimidine (R03471, EC 2.7.1.49). Catalysed by hydroxymethylpyrimidine/phosphomethylpyrimidine kinase: thiD (LCABL_03170), thiD (LCABL_07600).
3) 4-Amino-2-methyl-5-(phosphooxymethyl)pyrimidine <=> 4-Amino-5-hydroxymethyl-2-methylpyrimidine diphosphate. ATP + 4-Amino-2-methyl-5-(phosphooxymethyl)pyrimidine <=> ADP + 4-Amino-5-hydroxymethyl-2-methylpyrimidine diphosphate (R04509, EC 2.7.4.7). Catalysed by hydroxymethylpyrimidine/phosphomethylpyrimidine kinase: thiD.
4) 4-Amino-5-hydroxymethyl-2-methylpyrimidine diphosphate + 4-Methyl-5-(2-phosphooxyethyl)thiazole <=> Thiamin monophosphate. 4-Amino-5-hydroxymethyl-2-methylpyrimidine diphosphate + 4-Methyl-5-(2-phosphooxyethyl)thiazole <=> Diphosphate + Thiamin monophosphate (R03223, EC 2.5.1.3). Catalysed by thiamine-phosphate pyrophosphorylase: thiE2 (LCABL_03160).

Reaction sequence 24:
1) Dimethylallyl diphosphate + Isopentenyl diphosphate <=> Geranyl diphosphate. Dimethylallyl diphosphate + Isopentenyl diphosphate <=> Diphosphate + Geranyl diphosphate (R01658, EC 2.5.1.1). Catalysed by geranylgeranyl diphosphate synthase, type II: ispA (LCABL_18520).
2) Geranyl diphosphate + Isopentenyl diphosphate <=> trans,trans-Farnesyl diphosphate. Geranyl diphosphate + Isopentenyl diphosphate <=> Diphosphate + trans,trans-Farnesyl diphosphate (R02003, EC 2.5.1.10). Catalysed by geranylgeranyl diphosphate synthase, type II: ispA.
3) trans,trans-Farnesyl diphosphate + Isopentenyl diphosphate <=> Geranylgeranyl diphosphate. trans,trans-Farnesyl diphosphate + Isopentenyl diphosphate <=> Diphosphate + Geranylgeranyl diphosphate (R02061, EC 2.5.1.29). Catalysed by geranylgeranyl diphosphate synthase, type II: ispA.

Reaction sequence 25:
1) L-Glutamate <=> L-Glutamyl 5-phosphate. ATP + L-Glutamate <=> ADP + L-Glutamyl 5-phosphate (R00239, EC 2.7.2.11). Catalysed by glutamate 5-kinase: proB (LCABL_25360).
2) L-Glutamyl 5-phosphate <=> L-Glutamate 5-semialdehyde. L-Glutamate 5-semialdehyde + Orthophosphate + NADP+ <=> L-Glutamyl 5-phosphate + NADPH + H+ (R03313, EC 1.2.1.41). Catalysed by glutamate-5-semialdehyde dehydrogenase: proA (LCABL_25350).
3) L-Glutamate 5-semialdehyde <=> (S)-1-Pyrroline-5-carboxylate. L-Glutamate 5-semialdehyde <=> (S)-1-Pyrroline-5-carboxylate + H2O (R03314). Non-enzymatic.
4) (S)-1-Pyrroline-5-carboxylate <=> L-Proline. L-Proline + NADP+ <=> (S)-1-Pyrroline-5-carboxylate + NADPH + H+ (R01251, EC 1.5.1.2). Catalysed by pyrroline-5-carboxylate reductase: proC (LCABL_20290).

Reaction sequence 26:
1) L-Serine <=> O-Acetyl-L-serine. L-Serine + Acetyl-CoA <=> O-Acetyl-L-serine + CoA (R00586, EC 2.3.1.30). Catalysed by serine O-acetyltransferase: metA (LCABL_05440).
2) O-Acetyl-L-serine + Hydrogen sulfide <=> L-Cysteine. O-Acetyl-L-serine + Hydrogen sulfide <=> L-Cysteine + Acetate (R00897, EC 2.5.1.47). Catalysed by cysteine synthase: cysK1 (LCABL_05450).

Reaction sequence 27:
1) Acetyl-CoA <=> Acetyl phosphate. Acetyl-CoA + Orthophosphate <=> CoA + Acetyl phosphate (R00230, EC 2.3.1.8). Catalysed by phosphate acetyltransferase: pta (LCABL_11620).
2) Acetyl phosphate <=> Acetate. ATP + Acetate <=> ADP + Acetyl phosphate (R00315, EC 2.7.2.1). Catalysed by acetate kinase: ackA (LCABL_01600), ackA (LCABL_23490).

Reaction sequence 28 (genes listed for only part of it):
1) beta-D-Glucose 6-phosphate <=> D-Glucono-1,5-lactone 6-phosphate. Reaction R02736 (zwf), as in step 1 of reaction sequence 13. Alternatively: Reaction R10907 (zwf), as in step 1 of reaction sequence 13.
2) D-Glucono-1,5-lactone 6-phosphate <=> 6-Phospho-D-gluconate. Reaction R02035 (ywcC), as in step 2 of reaction sequence 13.
3) 6-Phospho-D-gluconate <=> D-Ribulose 5-phosphate. Reaction R01528 (gntZ, gndA), as in step 3 of reaction sequence 13. Alternatively: Reaction R10221 (gntZ, gndA), as in step 3 of reaction sequence 13.
4) D-Ribulose 5-phosphate <=> D-Xylulose 5-phosphate (R01529, EC 5.1.3.1). Catalysed by ribulose-phosphate 3-epimerase: rpe (LCABL_18350), rpe (LCABL_29200).
5) From the product of step 3: D-Ribulose 5-phosphate <=> D-Ribose 5-phosphate. D-Ribose 5-phosphate <=> D-Ribulose 5-phosphate (R01056, EC 5.3.1.6). Catalysed by ribose 5-phosphate isomerase A: rpiA (LCABL_24940), rpiA (LCABL_28660), rpiA (LCABL_29160).
6) D-Ribose 5-phosphate + D-Xylulose 5-phosphate <=> Sedoheptulose 7-phosphate + D-Glyceraldehyde 3-phosphate. Reaction R01641. No gene is listed for this step.
7) Sedoheptulose 7-phosphate + D-Glyceraldehyde 3-phosphate <=> D-Erythrose 4-phosphate + D-Fructose 6-phosphate. Reaction R08575. No gene is listed for this step.
8) D-Erythrose 4-phosphate + D-Xylulose 5-phosphate <=> D-Fructose 6-phosphate + D-Glyceraldehyde 3-phosphate. Reaction R01067. No gene is listed for this step.
9) D-Fructose 6-phosphate <=> alpha-D-Glucose 6-phosphate. Reaction R13199 (pgi), as in step 2 of reaction sequence 4.
10) alpha-D-Glucose 6-phosphate <=> beta-D-Glucose 6-phosphate (R02739, EC 5.3.1.9). Catalysed by glucose-6-phosphate isomerase: pgi.

Reaction sequence 29:
1) L-Glutamine <=> Carbamoyl phosphate. 2 ATP + L-Glutamine + HCO3- + H2O <=> 2 ADP + Orthophosphate + L-Glutamate + Carbamoyl phosphate (R00575, EC 6.3.5.5). Catalysed by carbamoyl-phosphate synthase large subunit: carB (LCABL_16750); carbamoyl-phosphate synthase small subunit: pyrAA (LCABL_16760).
2) Carbamoyl phosphate <=> N-Carbamoyl-L-aspartate. Carbamoyl phosphate + L-Aspartate <=> Orthophosphate + N-Carbamoyl-L-aspartate (R01397, EC 2.1.3.2). Catalysed by aspartate carbamoyltransferase catalytic subunit: pyrB (LCABL_16780).
3) N-Carbamoyl-L-aspartate <=> (S)-Dihydroorotate. (S)-Dihydroorotate + H2O <=> N-Carbamoyl-L-aspartate (R01993, EC 3.5.2.3). Catalysed by dihydroorotase: pyrC (LCABL_16770), dho (LCABL_28930).
4) (S)-Dihydroorotate <=> Orotate. (S)-Dihydroorotate + Fumarate <=> Orotate + Succinate (R01867, EC 1.3.98.1). Catalysed by dihydroorotate dehydrogenase (fumarate): pyrDA (LCABL_19520). Alternatively: (S)-Dihydroorotate + NAD+ <=> Orotate + H+ + NADH (R01869, EC 1.3.1.14). Catalysed by dihydroorotate dehydrogenase (NAD+) catalytic subunit: pyrD (LCABL_16740).
5) Orotate + 5-Phospho-alpha-D-ribose 1-diphosphate <=> Orotidine 5'-phosphate. Orotidine 5'-phosphate + Diphosphate <=> Orotate + 5-Phospho-alpha-D-ribose 1-diphosphate (R01870, EC 2.4.2.10). Catalysed by orotate phosphoribosyltransferase: pyrE (LCABL_16720).
6) Orotidine 5'-phosphate <=> UMP. Orotidine 5'-phosphate <=> UMP + CO2 (R00965, EC 4.1.1.23). Catalysed by orotidine-5'-phosphate decarboxylase: pyrF (LCABL_16730).

Reaction sequence 30 (genes listed for only part of it):
1) L-Aspartate <=> 4-Phospho-L-aspartate. Reaction R00480 (thrA, apk), as in step 1 of reaction sequence 5.
2) 4-Phospho-L-aspartate <=> L-Aspartate 4-semialdehyde. Reaction R02291 (asd), as in step 2 of reaction sequence 5.
3) L-Aspartate 4-semialdehyde <=> L-Homoserine. Reaction R01773 (thrA), as in step 3 of reaction sequence 9. Alternatively: Reaction R01775 (thrA), as in step 3 of reaction sequence 9.
4) L-Homoserine <=> O-Succinyl-L-homoserine. Reaction R01777. No gene is listed for this step.
5) O-Succinyl-L-homoserine <=> L-Cystathionine. Reaction R03260. No gene is listed for this step.
6) From the product of step 3: L-Homoserine <=> O-Phospho-L-homoserine. Reaction R01771 (thrB), as in step 4 of reaction sequence 9.
7) O-Phospho-L-homoserine <=> L-Cystathionine. Reaction R13363. No gene is listed for this step.
8) L-Cystathionine <=> L-Homocysteine. L-Cystathionine + H2O <=> L-Homocysteine + Ammonia + Pyruvate (R01286, EC 4.4.1.13). Catalysed by cysteine-S-conjugate beta-lyase: metB (LCABL_06620); cysteine-S-conjugate beta-lyase: PatB (LCABL_02990), metC2 (LCABL_04030), malY (LCABL_10070).
9) L-Homocysteine <=> L-Methionine. 5-Methyltetrahydropteroyltri-L-glutamate + L-Homocysteine <=> Tetrahydropteroyltri-L-glutamate + L-Methionine (R04405, EC 2.1.1.14). Catalysed by 5-methyltetrahydropteroyltriglutamate--homocysteine methyltransferase: metE (LCABL_06830).

Reaction sequence 31 (genes listed for only part of it):
1) Acetyl-CoA <=> Acetoacetyl-CoA. 2 Acetyl-CoA <=> CoA + Acetoacetyl-CoA (R00238, EC 2.3.1.9). Catalysed by acetyl-CoA C-acetyltransferase: thlA (LCABL_20050).
2) Acetoacetyl-CoA + Acetyl-CoA <=> (S)-3-Hydroxy-3-methylglutaryl-CoA. (S)-3-Hydroxy-3-methylglutaryl-CoA + CoA <=> Acetyl-CoA + H2O + Acetoacetyl-CoA (R01978, EC 2.3.3.10). Catalysed by hydroxymethylglutaryl-CoA synthase: mvaS (LCABL_20030).
3) (S)-3-Hydroxy-3-methylglutaryl-CoA <=> (R)-Mevalonate. Reaction R02082. No gene is listed for this step.
4) (R)-Mevalonate <=> (R)-5-Phosphomevalonate. ATP + (R)-Mevalonate <=> ADP + (R)-5-Phosphomevalonate (R02245, EC 2.7.1.36). Catalysed by mevalonate kinase: mvaK1 (LCABL_17130).
5) (R)-5-Phosphomevalonate <=> (R)-5-Diphosphomevalonate. ATP + (R)-5-Phosphomevalonate <=> ADP + (R)-5-Diphosphomevalonate (R03245, EC 2.7.4.2). Catalysed by phosphomevalonate kinase: mvaK2 (LCABL_12550).
6) (R)-5-Diphosphomevalonate <=> Isopentenyl diphosphate. ATP + (R)-5-Diphosphomevalonate <=> ADP + Orthophosphate + Isopentenyl diphosphate + CO2 (R01121, EC 4.1.1.33). Catalysed by diphosphomevalonate decarboxylase: mvaD (LCABL_17140).
7) Isopentenyl diphosphate <=> Dimethylallyl diphosphate (R01123, EC 5.3.3.2). Catalysed by isopentenyl-diphosphate Delta-isomerase: fni (LCABL_17150).

Reaction sequence 32 (genes listed for only part of it):
1) Malonyl-[acyl-carrier protein] <=> Malonyl-[acp] methyl ester. Reaction R09543. No gene is listed for this step.
2) Malonyl-[acp] methyl ester <=> 3-Ketoglutaryl-[acp] methyl ester. Malonyl-[acp] methyl ester + Malonyl-[acyl-carrier protein] <=> 3-Ketoglutaryl-[acp] methyl ester + CO2 + Acyl-carrier protein (R10115, EC 2.3.1.179). Catalysed by 3-oxoacyl-[acyl-carrier-protein] synthase II: fabF.
3) 3-Ketoglutaryl-[acp] methyl ester <=> 3-Hydroxyglutaryl-[acp] methyl ester. 3-Ketoglutaryl-[acp] methyl ester + NADPH + H+ <=> 3-Hydroxyglutaryl-[acp] methyl ester + NADP+ (R10116, EC 1.1.1.100). Catalysed by 3-oxoacyl-[acyl-carrier protein] reductase: fabG.
4) 3-Hydroxyglutaryl-[acp] methyl ester <=> Enoylglutaryl-[acp] methyl ester. 3-Hydroxyglutaryl-[acp] methyl ester <=> Enoylglutaryl-[acp] methyl ester + H2O (R10117, EC 4.2.1.59). Catalysed by 3-hydroxyacyl-[acyl-carrier-protein] dehydratase: fabZ.
5) Enoylglutaryl-[acp] methyl ester <=> Glutaryl-[acp] methyl ester. Reaction R10118. No gene is listed for this step.
6) Glutaryl-[acp] methyl ester <=> 3-Ketopimeloyl-[acp] methyl ester. Glutaryl-[acp] methyl ester + Malonyl-[acyl-carrier protein] <=> 3-Ketopimeloyl-[acp] methyl ester + CO2 + Acyl-carrier protein (R10119, EC 2.3.1.179). Catalysed by 3-oxoacyl-[acyl-carrier-protein] synthase II: fabF.
7) 3-Ketopimeloyl-[acp] methyl ester <=> 3-Hydroxypimeloyl-[acp] methyl ester. 3-Ketopimeloyl-[acp] methyl ester + NADPH + H+ <=> 3-Hydroxypimeloyl-[acp] methyl ester + NADP+ (R10120, EC 1.1.1.100). Catalysed by 3-oxoacyl-[acyl-carrier protein] reductase: fabG.
8) 3-Hydroxypimeloyl-[acp] methyl ester <=> Enoylpimeloyl-[acp] methyl ester. 3-Hydroxypimeloyl-[acp] methyl ester <=> Enoylpimeloyl-[acp] methyl ester + H2O (R10121, EC 4.2.1.59). Catalysed by 3-hydroxyacyl-[acyl-carrier-protein] dehydratase: fabZ.
9) Enoylpimeloyl-[acp] methyl ester <=> Pimeloyl-[acyl-carrier protein] methyl ester. Reaction R10122. No gene is listed for this step.
10) Pimeloyl-[acyl-carrier protein] methyl ester <=> Pimeloyl-[acyl-carrier protein]. Reaction R09725. No gene is listed for this step.

Reaction sequence 33 (genes listed for only part of it):
1) Chorismate <=> Anthranilate. Reaction R00985 or R00986. No gene is listed for this step.
2) Anthranilate <=> N-(5-Phospho-D-ribosyl)anthranilate. N-(5-Phospho-D-ribosyl)anthranilate + Diphosphate <=> Anthranilate + 5-Phospho-alpha-D-ribose 1-diphosphate (R01073, EC 2.4.2.18). Catalysed by anthranilate phosphoribosyltransferase: trpD (LCABL_00760).
3) N-(5-Phospho-D-ribosyl)anthranilate <=> 1-(2-Carboxyphenylamino)-1-deoxy-D-ribulose 5-phosphate (R03509, EC 5.3.1.24). Catalysed by phosphoribosylanthranilate isomerase: trpF (LCABL_00740).
4) 1-(2-Carboxyphenylamino)-1-deoxy-D-ribulose 5-phosphate <=> Indoleglycerol phosphate. 1-(2-Carboxyphenylamino)-1-deoxy-D-ribulose 5-phosphate <=> Indoleglycerol phosphate + CO2 + H2O (R03508, EC 4.1.1.48). Catalysed by indole-3-glycerol phosphate synthase: trpC (LCABL_00750).
5) Indoleglycerol phosphate <=> L-Tryptophan. L-Serine + Indoleglycerol phosphate <=> L-Tryptophan + D-Glyceraldehyde 3-phosphate + H2O (R02722, EC 4.2.1.20). Catalysed by tryptophan synthase alpha chain: trpA (LCABL_00720); tryptophan synthase beta chain: trpB (LCABL_00730).

Reaction sequence 34 (genes listed for only part of it):
1) D-Gluconic acid <=> 2-Dehydro-3-deoxy-D-gluconate. Reaction R01538. No gene is listed for this step.
2) 2-Dehydro-3-deoxy-D-gluconate <=> 2-Dehydro-3-deoxy-6-phospho-D-gluconate. ATP + 2-Dehydro-3-deoxy-D-gluconate <=> ADP + 2-Dehydro-3-deoxy-6-phospho-D-gluconate (R01541, EC 2.7.1.45). Catalysed by 2-dehydro-3-deoxygluconokinase: kdgK (LCABL_28640).
3) 2-Dehydro-3-deoxy-6-phospho-D-gluconate <=> D-Glyceraldehyde 3-phosphate + Pyruvate (R05605, EC 4.1.2.14). Catalysed by 2-dehydro-3-deoxyphosphogluconate aldolase / (4S)-4-hydroxy-2-oxoglutarate aldolase: eda-1 (LCABL_00520), eda-1 (LCABL_28630).
4) D-Glyceraldehyde 3-phosphate <=> 3-Phospho-D-glyceroyl phosphate. Reaction R01061 (gap-1, gapB), as in step 6 of reaction sequence 4.
5) 3-Phospho-D-glyceroyl phosphate <=> 3-Phospho-D-glycerate. Reaction R01512 (pgk), as in step 7 of reaction sequence 4.

Reaction sequence 35 (genes listed for only part of it):
1) Ammonia <=> L-Glutamine. ATP + L-Glutamate + Ammonia <=> ADP + Orthophosphate + L-Glutamine (R00253, EC 6.3.1.2). Catalysed by glutamine synthetase: glnA (LCABL_05060), glnA (LCABL_18680).
2) L-Glutamine <=> Carbamoyl phosphate. Reaction R00575 (carB, pyrAA), as in step 1 of reaction sequence 29.
3) Carbamoyl phosphate <=> L-Citrulline. Reaction R01398. No gene is listed for this step.
4) L-Citrulline <=> N-(L-Arginino)succinate. ATP + L-Citrulline + L-Aspartate <=> AMP + Diphosphate + N-(L-Arginino)succinate (R01954, EC 6.3.4.5). Catalysed by argininosuccinate synthase: argG (LCABL_30160).
5) N-(L-Arginino)succinate <=> L-Arginine. N-(L-Arginino)succinate <=> Fumarate + L-Arginine (R01086, EC 4.3.2.1). Catalysed by argininosuccinate lyase: argH (LCABL_30170).
6) L-Arginine <=> CO2 + Ammonia. Reaction R13308. No gene is listed for this step.

Reaction sequence 36 (genes listed for only part of it):
1) L-Methionine <=> S-Adenosyl-L-methionine. Orthophosphate + Diphosphate + S-Adenosyl-L-methionine <=> ATP + L-Methionine + H2O (R00177, EC 2.5.1.6). Catalysed by S-adenosylmethionine synthetase: metK (LCABL_09430).
2) S-Adenosyl-L-methionine <=> S-Adenosyl-L-homocysteine. Reaction R10404. No gene is listed for this step.
3) S-Adenosyl-L-homocysteine <=> S-Ribosyl-L-homocysteine. S-Adenosyl-L-homocysteine + H2O <=> S-Ribosyl-L-homocysteine + Adenine (R00194, EC 3.2.2.9). Catalysed by adenosylhomocysteine nucleosidase: pfs (LCABL_15190).
4) S-Ribosyl-L-homocysteine <=> L-Homocysteine. S-Ribosyl-L-homocysteine <=> (S)-4,5-Dihydroxypentane-2,3-dione + L-Homocysteine (R01291, EC 4.4.1.21). Catalysed by S-ribosylhomocysteine lyase: luxS (LCABL_08310).
5) L-Homocysteine <=> L-Cystathionine. Reaction R10305. No gene is listed for this step.
6) L-Cystathionine <=> L-Cysteine. Reaction R01001. No gene is listed for this step.

Reaction sequence 37:
1) Starch <=> D-Glucose 1-phosphate. Starch + Orthophosphate <=> Amylose + D-Glucose 1-phosphate (R02111, EC 2.4.1.1). Catalysed by glycogen phosphorylase: glgP (LCABL_22020).
2) D-Glucose 1-phosphate <=> D-Glucose 6-phosphate (R08639, EC 5.4.2.2). Catalysed by phosphoglucomutase: pgm (LCABL_10630).

Reaction sequence 38 (genes listed for only part of it):
1) GMP <=> Guanosine. Reaction R01227. No gene is listed for this step.
2) Guanosine <=> Guanine. Guanosine + Orthophosphate <=> Guanine + alpha-D-Ribose 1-phosphate (R02147, EC 2.4.2.1). Catalysed by purine-nucleoside phosphorylase: deoD (LCABL_02760).
3) Guanine <=> Xanthine. Guanine + H2O <=> Xanthine + Ammonia (R01676, EC 3.5.4.3). Catalysed by guanine deaminase: guaD (LCABL_13570).
4) Xanthine <=> Urate. Reaction R02103 or R02107. No gene is listed for this step.

Further reactions:
- 3-Oxohexanoyl-CoA <=> Butanoyl-CoA + Acetyl-CoA. Acetyl-CoA + Butanoyl-CoA <=> CoA + 3-Oxohexanoyl-CoA (R01177, EC 2.3.1.9). Catalysed by acetyl-CoA C-acetyltransferase: thlA.
- Propenoyl-CoA <=> Propanoyl-CoA. Propanoyl-CoA + NADP+ <=> Propenoyl-CoA + NADPH + H+ (R00919, EC 1.3.1.-). Catalysed by acrylyl-CoA reductase (NADPH): LCABL_07710.
- Fumarate <=> (S)-Malate. (S)-Malate <=> Fumarate + H2O (R01082, EC 4.2.1.2). Catalysed by fumarate hydratase, class II: fumC (LCABL_25800).
- Catechol <=> 2-Hydroxymuconate semialdehyde. Catechol + Oxygen <=> 2-Hydroxymuconate semialdehyde (R00816, EC 1.13.11.2). Catalysed by catechol 2,3-dioxygenase: LCABL_13730.
- 2-Hydroxymuconate <=> gamma-Oxalocrotonate (R03966, EC 5.3.2.6). Catalysed by 4-oxalocrotonate tautomerase: xlyH (LCABL_17200).
- Acetaldehyde <=> Acetyl-CoA. Acetaldehyde + CoA + NAD+ <=> Acetyl-CoA + NADH + H+ (R00228, EC 1.2.1.10). Catalysed by acetaldehyde dehydrogenase / alcohol dehydrogenase: adhE (LCABL_08380).
- 4-Methylcatechol <=> 2-Hydroxy-5-methyl-cis,cis-muconic semialdehyde. 4-Methylcatechol + Oxygen <=> 2-Hydroxy-5-methyl-cis,cis-muconic semialdehyde (R05295, EC 1.13.11.2). Catalysed by catechol 2,3-dioxygenase: LCABL_13730.
- 2-Hydroxy-5-methyl-cis,cis-muconate <=> 2-Oxo-5-methyl-cis-muconate (R05389, EC 5.3.2.6). Catalysed by 4-oxalocrotonate tautomerase: xlyH.
- Pyruvate <=> Phosphoenolpyruvate. ATP + Pyruvate + Orthophosphate <=> AMP + Phosphoenolpyruvate + Diphosphate (R00206, EC 2.7.9.1). Catalysed by pyruvate, orthophosphate dikinase: ppdK (LCABL_25190).
- Pyruvate <=> Oxaloacetate. ATP + Pyruvate + HCO3- <=> ADP + Orthophosphate + Oxaloacetate (R00344, EC 6.4.1.1). Catalysed by pyruvate carboxylase: pycA (LCABL_15450).
- 2-Oxoglutarate <=> L-Glutamate. L-Glutamate + NADP+ + H2O <=> 2-Oxoglutarate + Ammonia + NADPH + H+ (R00248, EC 1.4.1.13, 1.4.1.4). Catalysed by glutamate dehydrogenase (NADP+): gdh (LCABL_06940); glutamate synthase (NADPH) large chain: gltA (LCABL_27240); glutamate synthase (NADPH) small chain: gltB (LCABL_27230).
- D-Erythrose 4-phosphate + Glycerone phosphate <=> Sedoheptulose 1,7-bisphosphate. Sedoheptulose 1,7-bisphosphate <=> Glycerone phosphate + D-Erythrose 4-phosphate (R01829, EC 4.1.2.13). Catalysed by fructose-bisphosphate aldolase, class II: Fba, LCABL_03930, LCABL_04060, sorG, fba.
- Dihydropteroate <=> Dihydrofolate. ATP + Dihydropteroate + L-Glutamate <=> ADP + Orthophosphate + Dihydrofolate (R02237, EC 6.3.2.12, 6.3.2.17). Catalysed by dihydrofolate synthase / folylpolyglutamate synthase: fgs (LCABL_14820).
- Dihydrofolate <=> Tetrahydrofolate. Tetrahydrofolate + NAD+ <=> Dihydrofolate + NADH + H+ (R00936, EC 1.5.1.3). Catalysed by dihydrofolate reductase: folA (LCABL_16080).
- Dihydrofolate <=> Tetrahydrofolate. Tetrahydrofolate + NADP+ <=> Dihydrofolate + NADPH + H+ (R00939, EC 1.5.1.3). Catalysed by dihydrofolate reductase: folA.
- 5'-Methylthioadenosine <=> 5-Methylthio-D-ribose. 5'-Methylthioadenosine + H2O <=> Adenine + 5-Methylthio-D-ribose (R01401, EC 3.2.2.9). Catalysed by adenosylhomocysteine nucleosidase: pfs.
- Pyruvate <=> (S)-2-Acetolactate. (S)-2-Acetolactate + CO2 <=> 2 Pyruvate (R00226, EC 2.2.1.6). Catalysed by acetolactate synthase I/II/III large subunit: als (LCABL_20650).
- 3-Methyl-2-oxobutanoic acid <=> L-Valine. L-Valine + 2-Oxoglutarate <=> 3-Methyl-2-oxobutanoic acid + L-Glutamate (R01214, EC 2.6.1.42). Catalysed by branched-chain amino acid aminotransferase: ilvE (LCABL_22070).
- 2-Oxobutanoate <=> (S)-2-Aceto-2-hydroxybutanoate. Pyruvate + 2-Oxobutanoate <=> (S)-2-Aceto-2-hydroxybutanoate + CO2 (R08648, EC 2.2.1.6). Catalysed by acetolactate synthase I/II/III large subunit: als.
- (S)-3-Methyl-2-oxopentanoic acid <=> L-Isoleucine. L-Isoleucine + 2-Oxoglutarate <=> (S)-3-Methyl-2-oxopentanoic acid + L-Glutamate (R02199, EC 2.6.1.42). Catalysed by branched-chain amino acid aminotransferase: ilvE.

Name of this pathway: Metabolic pathways - Lacticaseibacillus paracasei BL23
KEGG pathway lcb01100
